Pentose phosphate pathway in Homo sapiens
Subsystem of blankName (saracardoso/Metabolic_Models), a genome-scale metabolic model of Homo sapiens. It holds 29 reactions and 29 genes.

1. MAR04351, EC 5.3.1.6
   ribose-5-phosphate <=> ribulose-5-phosphate  (endoplasmic reticulum)
   Genes: RPIA
   Evidence: PMID 14690456, 14988808, 15234337, 2843500

2. MAR04354, EC 5.4.2.2, 5.4.2.7
   ribose-1-phosphate => ribose-5-phosphate  (cytosol)
   Genes: PGM1 or PGM2
   Evidence: PMID 14953458, 3023765, 5769188, 8050998 Closed in the default model.

3. MAR04052, EC 2.7.6.1
   ATP + ribose-5-phosphate => AMP + H+ + PRPP  (cytosol)
   Genes: PRPS2 or PRPS1 or PRPS1L1
   Evidence: PMID 11101685, 7572345

4. MAR04350, EC 2.7.1.15
   ADP + H+ + ribose-5-phosphate <=> ATP + ribose  (cytosol)
   Genes: BABAM2 or RBKS
   Evidence: PMID 13295274, 17618002

5. MAR04841, EC 1.2.1.5
   H+ + NADH + ribose <=> NAD+ + ribitol  (cytosol)
   Genes: ALDH3B1 or ALDH3A1 or ALDH3B2 or ALDH1A3
   Evidence: PMID 15234337

6. MAR04352, EC 5.3.1.6
   ribose-5-phosphate <=> ribulose-5-phosphate  (cytosol)
   Genes: RPIA
   Evidence: PMID 14690456, 14988808, 15234337, 2843500

7. Ribulose 5-Phosphate 3-Epimerase, EC 5.1.3.1
   2 ribulose-5-phosphate <=> 2 D-xylulose-5-phosphate  (cytosol)
   Genes: RPE
   Evidence: PMID 4382012, 13575411

8. MAR04404, EC 2.2.1.1
   D-xylulose-5-phosphate + erythrose-4-phosphate <=> fructose-6-phosphate + GAP  (cytosol)
   Genes: TKTL1 or TKTL2 or TKT
   Evidence: PMID 234468, 2495942, 2843500, 3089282, 5141430, 7115375, 7154948, 9924800

9. MAR04565, EC 2.2.1.2
   GAP + sedoheptulose-7-phosphate <=> erythrose-4-phosphate + fructose-6-phosphate  (cytosol)
   Genes: TALDO1
   Evidence: PMID 8549825

10. MAR04501, EC 2.2.1.1
   D-xylulose-5-phosphate + ribose-5-phosphate <=> GAP + sedoheptulose-7-phosphate  (cytosol)
   Genes: TKTL1 or TKTL2 or TKT
   Evidence: PMID 13385248, 2495942

11. MAR04477, EC 5.1.3.1
   D-xylulose-5-phosphate => ribulose-5-phosphate  (cytosol)
   Genes: RPE or RPEL1
   Evidence: PMID 15234337, 234468, 2843500 Closed in the default model.

12. MAR04567, EC 2.7.1.11
   ADP + H+ + sedoheptulose-1,7-bisphosphate => ATP + sedoheptulose-7-phosphate  (cytosol)
   Genes: PFKP or PFKL or PFKM
   Evidence: PMID 4084320, 4272358 Closed in the default model.

13. MAR04568, EC 2.7.1.11
   H+ + sedoheptulose-1,7-bisphosphate + UDP => sedoheptulose-7-phosphate + UTP  (cytosol)
   Genes: PFKP or PFKL or PFKM
   Evidence: PMID 11945275 Closed in the default model.

14. MAR04710, EC 5.4.2.7
   2-deoxy-D-ribose-1-phosphate => 2-deoxy-D-ribose-5-phosphate  (cytosol)
   Genes: PGM2 or ST20
   Evidence: PMID 3023765 Closed in the default model.

15. MAR04398, EC 4.1.2.4
   2-deoxy-D-ribose-5-phosphate => acetaldehyde + GAP  (cytosol)
   Genes: DERA
   Evidence: PMID 4989681, 9226884 Closed in the default model.

16. MAR08074, EC 2.7.1.15
   ATP + deoxyribose => 2-deoxy-D-ribose-5-phosphate + ADP + H+  (cytosol)
   Genes: BABAM2 or RBKS Closed in the default model.

17. L-Arabinitol 4-Dehydrogenase, EC 3.1.1.4
   NAD+ + D-Arabitol <=> H+ + L-xylulose + NADH  (cytosol)
   Evidence: PMID 16435225

18. Hydrolysis of Glycylphenylalanine
   H2O + Glycyl-Phenylalanine => glycine + phenylalanine  (cytosol) Closed in the default model.

19. MAR04304, EC 1.1.1.49
   glucose-6-phosphate + NADP+ => glucono-1,5-lactone-6-phosphate + H+ + NADPH  (endoplasmic reticulum)
   Genes: G6PD
   Evidence: PMID 15774558, 16756494, 2753047, 4169027

20. MAR04623, EC 3.1.1.31
   glucono-1,5-lactone-6-phosphate + H2O => 6-phospho-D-gluconate + H+  (endoplasmic reticulum)
   Genes: H6PD or PGLS
   Evidence: PMID 3858849, 3932573, 6852020, 971315

21. MAR04473, EC 1.1.1.44
   6-phospho-D-gluconate + NADP+ => CO2 + NADPH + ribulose-5-phosphate  (endoplasmic reticulum)
   Genes: PGD
   Evidence: PMID 12398160, 1504088, 15558954, 16756494, 2753047, 3943305, 6212636, 7194116, 7225115, 7623792

22. MAR08653, EC 3.1.1.31
   glucono-1,5-lactone-6-phosphate + H+ + NADH <=> glucose-6-phosphate + NAD+  (endoplasmic reticulum)
   Genes: H6PD or PGLS

23. MAR04306, EC 1.1.1.49
   glucono-1,5-lactone-6-phosphate + H+ + NADPH => glucose-6-phosphate + NADP+  (cytosol)
   Genes: G6PD
   Evidence: PMID 15774558, 16756494, 2753047, 4169027 Closed in the default model.

24. Glucose 6-Phosphate Dehydrogenase
   3 glucose-6-phosphate + 3 NADP+ => 3 glucono-1,5-lactone-6-phosphate + 3 H+ + 3 NADPH  (cytosol)
   Genes: G6PD
   Evidence: PMID 4382012, 13575411

25. MAR04625, EC 3.1.1.31
   glucono-1,5-lactone-6-phosphate + H2O => 6-phospho-D-gluconate + H+  (cytosol)
   Genes: H6PD or PGLS
   Evidence: PMID 3858849, 3932573, 6852020, 971315

26. MAR04474, EC 1.1.1.44
   6-phospho-D-gluconate + NADP+ => CO2 + NADPH + ribulose-5-phosphate  (cytosol)
   Genes: PGD
   Evidence: PMID 12398160, 1504088, 15558954, 16756494, 2753047, 3943305, 6212636, 7194116, 7225115, 7623792

27. MAR04476, EC 2.3.1.57
   6-phospho-D-gluconate + ADP + H+ <=> ATP + D-gluconic acid  (cytosol)
   Genes: SAT1 or SAT2
   Evidence: PMID 10978316

28. Phosphogluconate Dehydrogenase, EC 1.1.1.44
   3 6-phospho-D-gluconate + 3 NADP+ => 3 CO2 + 3 NADPH + 3 ribulose-5-phosphate  (cytosol)
   Genes: PGD
   Evidence: PMID 4382012, 13575411

29. 6-Phosphogluconolactonase, EC 3.1.1.31
   3 glucono-1,5-lactone-6-phosphate + 3 H2O => 3 6-phospho-D-gluconate + 3 H+  (cytosol)
   Genes: PGLS
   Evidence: PMID 4382012, 13575411